A KEGG organism pathway
Organism: Amycolatopsis nalaikhensis (Prokaryotes > Bacteria > Actinomycetota > Amycolatopsis)
Projected from a reference pathway through KEGG orthologs, so not all of it need apply to this organism.
Only part of this genome's gene assignments is listed here. (part 4 of 5)

[Further reactions]
  2-Hydroxy-5-carboxymethylmuconate semialdehyde <=> 5-Carboxymethyl-2-hydroxymuconate. 2-Hydroxy-5-carboxymethylmuconate semialdehyde + NAD+ + H2O <=> 5-Carboxymethyl-2-hydroxymuconate + NADH + H+ (R04418, EC 1.2.1.60). Catalysed by 5-carboxymethyl-2-hydroxymuconic-semialdehyde dehydrogenase: hpaE (QP939_41090).
  dTDP-3-methyl-4-oxo-2,6-dideoxy-D-glucose <=> dTDP-3-methyl-4-oxo-2,6-dideoxy-L-allose (R08934, EC 5.1.3.-). Catalysed by 5-epimerase: rfbC (QP939_22775).
  dTDP-4-oxo-2,6-dideoxy-D-allose <=> dTDP-4-oxo-2,6-dideoxy-L-mannose (R06433, EC 5.1.3.-). Catalysed by 5-epimerase: rfbC.
  dTDP-3-N,N-dimethylamino-2,3,6-trideoxy-4-keto-D-glucose <=> dTDP-3-N,N-dimethylamino-4-oxo-2,3,6-trideoxy-L-allose (R11046, EC 5.1.3.-). Catalysed by 5-epimerase: rfbC.
  GTP <=> (8S)-3',8-Cyclo-7,8-dihydroguanosine 5'-triphosphate. GTP + S-Adenosyl-L-methionine + Reduced acceptor <=> (8S)-3',8-Cyclo-7,8-dihydroguanosine 5'-triphosphate + 5'-Deoxyadenosine + L-Methionine + Acceptor (R09394, EC 4.1.99.22). Catalysed by GTP 3',8-cyclase: moaA (QP939_18350).
  (8S)-3',8-Cyclo-7,8-dihydroguanosine 5'-triphosphate <=> Precursor Z. (8S)-3',8-Cyclo-7,8-dihydroguanosine 5'-triphosphate + H2O <=> Precursor Z + Diphosphate (R11372, EC 4.6.1.17). Catalysed by cyclic pyranopterin monophosphate synthase: moaC (QP939_18320).
  L-Serine <=> Pyruvate. L-Serine <=> Pyruvate + Ammonia (R00220, EC 4.3.1.19). Catalysed by threonine dehydratase: QP939_31880.
  3-Aminopropanal <=> beta-Alanine. 3-Aminopropanal + NAD+ + H2O <=> beta-Alanine + NADH + H+ (R00904, EC 1.2.1.3). Catalysed by aldehyde dehydrogenase (NAD+): QP939_08155.
  8-Amino-7-(carboxyamino)nonanoate <=> Dethiobiotin. 8-Amino-7-(carboxyamino)nonanoate + ATP <=> Dethiobiotin + ADP + Orthophosphate (R12934, EC 6.3.3.3). Catalysed by dethiobiotin synthetase: bioD.
  Glycolipid 4 <=> Glycolipid 5. UDP-alpha-D-galactofuranose + Glycolipid 4 <=> UDP + Glycolipid 5 (R12080, EC 2.4.1.288). Catalysed by galactofuranosylgalactofuranosylrhamnosyl-N-acetylglucosaminyl-diphospho-decaprenol beta-1,5/1,6-galactofuranosyltransferase: QP939_12435.
  N4-Acetylaminobutanal <=> 4-Acetamidobutanoate. N4-Acetylaminobutanal + NAD+ + H2O <=> 4-Acetamidobutanoate + NADH + H+ (R05050, EC 1.2.1.3). Catalysed by aldehyde dehydrogenase (NAD+): QP939_08155.
  5-Hydroxy-L-tryptophan <=> Serotonin. 5-Hydroxy-L-tryptophan <=> Serotonin + CO2 (R02701, EC 4.1.1.28). Catalysed by aromatic-L-amino-acid/L-tryptophan decarboxylase: QP939_35055.
  3,4-Dihydroxy-L-phenylalanine <=> Dopamine. 3,4-Dihydroxy-L-phenylalanine <=> Dopamine + CO2 (R02080, EC 4.1.1.28). Catalysed by aromatic-L-amino-acid/L-tryptophan decarboxylase: QP939_35055.
  L-Glutamate <=> L-Glutamyl 5-phosphate. ATP + L-Glutamate <=> ADP + L-Glutamyl 5-phosphate (R00239, EC 2.7.2.11). Catalysed by glutamate 5-kinase: proB (QP939_29735).
  (R)-2-Methylmalate <=> 2-Methylmaleate. (R)-2-Methylmalate <=> 2-Methylmaleate + H2O (R03896, EC 4.2.1.35). Catalysed by 3-isopropylmalate/(R)-2-methylmalate dehydratase small subunit: leuD.
  2-Methylmaleate <=> D-erythro-3-Methylmalate. 2-Methylmaleate + H2O <=> D-erythro-3-Methylmalate (R03898, EC 4.2.1.35). Catalysed by 3-isopropylmalate/(R)-2-methylmalate dehydratase small subunit: leuD.
  alpha-D-Galactose <=> alpha-D-Galactose 1-phosphate. ATP + alpha-D-Galactose <=> ADP + alpha-D-Galactose 1-phosphate (R01092, EC 2.7.1.6). Catalysed by galactokinase: galK (QP939_50380).
  cis-4-Hydroxy-D-proline <=> 1-Pyrroline-4-hydroxy-2-carboxylate. cis-4-Hydroxy-D-proline + Acceptor <=> 1-Pyrroline-4-hydroxy-2-carboxylate + Reduced acceptor (R11428, EC 1.5.99.-). Catalysed by D-hydroxyproline dehydrogenase subunit alpha: QP939_45005.
  2,5-Dioxopentanoate <=> 2-Oxoglutarate. 2,5-Dioxopentanoate + NADP+ + H2O <=> 2-Oxoglutarate + NADPH + H+ (R00264, EC 1.2.1.3). Catalysed by aldehyde dehydrogenase (NAD+): QP939_08155.
  Sedoheptulose 7-phosphate <=> D-glycero-alpha-D-manno-Heptose 7-phosphate (R09769, EC 5.3.1.28). Catalysed by D-sedoheptulose 7-phosphate isomerase: QP939_36390.
  Prephenate <=> Phenylpyruvate. Prephenate <=> Phenylpyruvate + H2O + CO2 (R01373, EC 4.2.1.51). Catalysed by prephenate dehydratase: pheA (QP939_12690).
  Benzaldehyde <=> Benzoate. Benzaldehyde + NAD+ + H2O <=> Benzoate + NADH + H+ (R01419, EC 1.2.1.28). Catalysed by benzaldehyde dehydrogenase (NAD): QP939_33730.
  CDP-diacylglycerol <=> Phosphatidylserine. CDP-diacylglycerol + L-Serine <=> CMP + Phosphatidylserine (R01800, EC 2.7.8.8). Catalysed by CDP-diacylglycerol---serine O-phosphatidyltransferase: pssA (QP939_18075).
  6-Methylsalicylate <=> 6-Methylsalicylyl-CoA. ATP + 6-Methylsalicylate + CoA <=> AMP + Diphosphate + 6-Methylsalicylyl-CoA (R11370, EC 6.2.1.-). Catalysed by CoA ligase: QP939_27865.
  L-Arogenate <=> L-Phenylalanine. L-Arogenate <=> L-Phenylalanine + H2O + CO2 (R00691, EC 4.2.1.51). Catalysed by prephenate dehydratase: pheA.
  L-Glutamate 5-semialdehyde <=> L-Glutamate. L-Glutamate 5-semialdehyde + NADP+ + H2O <=> L-Glutamate + NADPH + H+ (R13148, EC 1.2.1.88). Catalysed by 1-pyrroline-5-carboxylate dehydrogenase: pruA (QP939_49050).
  Sphingosine 1-phosphate <=> Ethanolamine phosphate. Sphingosine 1-phosphate <=> Ethanolamine phosphate + Hexadecenal (R06516, EC 4.1.2.27). Catalysed by sphinganine-1-phosphate aldolase: QP939_38860.
  Starch <=> D-Glucose 1-phosphate. Starch + Orthophosphate <=> Amylose + D-Glucose 1-phosphate (R02111, EC 2.4.1.1). Catalysed by glycogen phosphorylase: glgP (QP939_02880); 4-alpha-glucanotransferase: malQ (QP939_49410).
  UDP-N-acetyl-alpha-D-glucosamine <=> UDP-N-acetyl-D-mannosamine (R00420, EC 5.1.3.14). Catalysed by UDP-N-acetylglucosamine 2-epimerase (non-hydrolysing): QP939_16240.
  Ubiquinone + NADH + H+ => Ubiquinol + NAD+. Ubiquinone + NADH + H+ + 4 H+ <=> Ubiquinol + NAD+ + 4 H+ (R11945, EC 7.1.1.2). Catalysed by NADH-quinone oxidoreductase subunit A: QP939_09815; NADH-quinone oxidoreductase subunit E: nuoE (QP939_09795); NADH-quinone oxidoreductase subunit F: QP939_40715; NADH-quinone oxidoreductase subunit H: nuoH (QP939_09780); NADH-quinone oxidoreductase subunit I: nuoI (QP939_09775); NADH-quinone oxidoreductase subunit J: QP939_09770; NADH-quinone oxidoreductase subunit K: nuoK (QP939_09765); NADH-quinone oxidoreductase subunit L: nuoL (QP939_09760); NADH-quinone oxidoreductase subunit N: nuoN (QP939_09750).
  D-Ribose 5-phosphate + D-Glyceraldehyde 3-phosphate + L-Glutamine <=> Pyridoxal phosphate. D-Ribose 5-phosphate + D-Glyceraldehyde 3-phosphate + L-Glutamine <=> Pyridoxal phosphate + L-Glutamate + 3 H2O + Orthophosphate (R10089, EC 4.3.3.6). Catalysed by pyridoxal 5'-phosphate synthase pdxS subunit: pdxS (QP939_37245); pyridoxal 5'-phosphate synthase pdxT subunit: pdxT (QP939_37270).
  2-Oxoadipate <=> Glutaryl-CoA. 2-Oxoadipate + CoA + NAD+ <=> Glutaryl-CoA + CO2 + NADH + H+ (R01933, EC 1.2.1.-). Catalysed by dihydrolipoyl dehydrogenase: lpdA.
  3-Oxostearoyl-[acp] <=> (3R)-3-Hydroxyoctadecanoyl-[acyl-carrier protein]. 3-Oxostearoyl-[acp] + NADPH + H+ <=> (3R)-3-Hydroxyoctadecanoyl-[acyl-carrier protein] + NADP+ (R07763, EC 1.1.1.100). Catalysed by 3-oxoacyl-[acyl-carrier protein] reductase: QP939_20690.
  (S)-3-Hydroxybutanoyl-CoA <=> (R)-3-Hydroxybutanoyl-CoA (R03276, EC 5.1.2.3). Catalysed by 3-hydroxyacyl-CoA dehydrogenase / enoyl-CoA hydratase / 3-hydroxybutyryl-CoA epimerase: QP939_23170.
  Butanoyl-CoA <=> Crotonoyl-CoA. Butanoyl-CoA + NADP+ <=> Crotonoyl-CoA + NADPH + H+ (R09738, EC 1.3.1.86). Catalysed by crotonyl-CoA reductase: ccrA (QP939_03030).
  3-Oxopropanoate <=> beta-Alanine. beta-Alanine + 2-Oxoglutarate <=> 3-Oxopropanoate + L-Glutamate (R00908, EC 2.6.1.19). Catalysed by 4-aminobutyrate aminotransferase / (S)-3-amino-2-methylpropionate transaminase / 5-aminovalerate transaminase: gabT.
  Propanoyl-CoA <=> Enzyme N6-(S-propyldihydrolipoyl)lysine. Propanoyl-CoA + Enzyme N6-(dihydrolipoyl)lysine <=> CoA + Enzyme N6-(S-propyldihydrolipoyl)lysine (R10998, EC 2.3.1.168). Catalysed by 2-oxoisovalerate dehydrogenase E2 component (dihydrolipoyl transacylase): QP939_25055.
  2,5-Dichloro-4-oxohex-2-enedioate <=> 2,5-Dichloro-carboxymethylenebut-2-en-4-olide. 2,5-Dichloro-carboxymethylenebut-2-en-4-olide + H2O <=> 2,5-Dichloro-4-oxohex-2-enedioate (R06835, EC 3.1.1.45). Catalysed by carboxymethylenebutenolidase: QP939_14705, QP939_27080.
  Fumarate <=> L-Aspartate. L-Aspartate <=> Fumarate + Ammonia (R00490, EC 4.3.1.1). Catalysed by aspartate ammonia-lyase: aspA (QP939_00050).
  L-Glutamate <=> L-Glutamine. L-Glutamine + H2O <=> L-Glutamate + Ammonia (R00256, EC 3.5.1.2, 6.3.5.5). Catalysed by carbamoyl-phosphate synthase large subunit: carB; carbamoyl-phosphate synthase small subunit: carA; phosphoribosylformylglycinamidine synthase subunit PurQ / glutaminase: purQ.
  L-Glutamate <=> D-Glutamate (R00260, EC 5.1.1.3). Catalysed by glutamate racemase: murI (QP939_24105).
  2-Oxoglutarate <=> L-Glutamate. 2 L-Glutamate + NADP+ <=> L-Glutamine + 2-Oxoglutarate + NADPH + H+ (R00114, EC 1.4.1.13). Catalysed by glutamate synthase (NADPH) large chain: gltB.
  L-Glutamate <=> (S)-1-Pyrroline-5-carboxylate. (S)-1-Pyrroline-5-carboxylate + NAD+ + 2 H2O <=> L-Glutamate + NADH + H+ (R00707, EC 1.2.1.88). Catalysed by 1-pyrroline-5-carboxylate dehydrogenase: pruA.
  Glyoxylate <=> 2-Hydroxy-3-oxopropanoate. 2 Glyoxylate <=> 2-Hydroxy-3-oxopropanoate + CO2 (R00013, EC 4.1.1.47). Catalysed by tartronate-semialdehyde synthase: gcl (QP939_40695).
  L-erythro-4-Hydroxyglutamate <=> L-1-Pyrroline-3-hydroxy-5-carboxylate. L-1-Pyrroline-3-hydroxy-5-carboxylate + NAD+ + 2 H2O <=> L-erythro-4-Hydroxyglutamate + NADH + H+ (R04444, EC 1.2.1.88). Catalysed by 1-pyrroline-5-carboxylate dehydrogenase: pruA.
  L-erythro-4-Hydroxyglutamate <=> L-1-Pyrroline-3-hydroxy-5-carboxylate. L-1-Pyrroline-3-hydroxy-5-carboxylate + NADP+ + 2 H2O <=> L-erythro-4-Hydroxyglutamate + NADPH + H+ (R04445, EC 1.2.1.88). Catalysed by 1-pyrroline-5-carboxylate dehydrogenase: pruA.
  L-erythro-4-Hydroxyglutamate <=> L-4-Hydroxyglutamate semialdehyde. L-erythro-4-Hydroxyglutamate + NADH + H+ <=> L-4-Hydroxyglutamate semialdehyde + NAD+ + H2O (R05051, EC 1.2.1.88). Catalysed by 1-pyrroline-5-carboxylate dehydrogenase: pruA.
  Glycine <=> L-Threonine. L-Threonine <=> Glycine + Acetaldehyde (R00751, EC 4.1.2.48). Catalysed by threonine aldolase: QP939_15235.
  alpha-Aminopropiononitrile <=> Alanine. alpha-Aminopropiononitrile + 2 H2O <=> Alanine + Ammonia (R03542, EC 3.5.5.1). Catalysed by nitrilase: QP939_36905.
  gamma-Amino-gamma-cyanobutanoate <=> Glutamate. gamma-Amino-gamma-cyanobutanoate + 2 H2O <=> Glutamate + Ammonia (R01887, EC 3.5.5.1). Catalysed by nitrilase: QP939_36905.
  Acetate <=> Acetyl adenylate. ATP + Acetate <=> Diphosphate + Acetyl adenylate (R00316, EC 6.2.1.1). Catalysed by acetyl-CoA synthetase: QP939_35490.
  Acetyl adenylate <=> Acetyl-CoA. Acetyl adenylate + CoA <=> AMP + Acetyl-CoA (R00236, EC 6.2.1.1). Catalysed by acetyl-CoA synthetase: QP939_35490.
  Acetaldehyde <=> Acetate. Acetaldehyde + NAD+ + H2O <=> Acetate + NADH + H+ (R00710, EC 1.2.1.3). Catalysed by aldehyde dehydrogenase (NAD+): QP939_08155.
  Pyruvate <=> Acetyl-CoA. Pyruvate + CoA + NAD+ <=> Acetyl-CoA + CO2 + NADH + H+ (R00209, EC 1.2.1.104). Catalysed by pyruvate dehydrogenase E1 component: QP939_00880; dihydrolipoyl dehydrogenase: lpdA.
  Pyruvate <=> Mercaptopyruvate. Mercaptopyruvate + Thioredoxin <=> Hydrogen sulfide + Pyruvate + Thioredoxin disulfide (R03105, EC 2.8.1.2). Catalysed by thiosulfate/3-mercaptopyruvate sulfurtransferase: QP939_15640.
  3-Sulfino-L-alanine <=> Hypotaurine. 3-Sulfino-L-alanine <=> Hypotaurine + CO2 (R02466, EC 4.1.1.15). Catalysed by glutamate decarboxylase: QP939_16455.
  Taurine <=> L-Cysteate. L-Cysteate <=> Taurine + CO2 (R01682, EC 4.1.1.15). Catalysed by glutamate decarboxylase: QP939_16455.
  Phosphoenolpyruvate <=> Pyruvate. Nucleoside triphosphate + Pyruvate <=> NDP + Phosphoenolpyruvate (R02320, EC 2.7.1.40). Catalysed by pyruvate kinase: pyk.
  Phosphoenolpyruvate <=> Enolpyruvoyl-2-diphospho-5'-guanosine. Phosphoenolpyruvate + GTP <=> Enolpyruvoyl-2-diphospho-5'-guanosine + Diphosphate (R12646, EC 2.7.7.105). Catalysed by 2-phospho-L-lactate/phosphoenolpyruvate guanylyltransferase: cofC.
  Enolpyruvoyl-2-diphospho-5'-guanosine <=> Dehydro coenzyme F420-0. Enolpyruvoyl-2-diphospho-5'-guanosine + 7,8-Didemethyl-8-hydroxy-5-deazariboflavin <=> GMP + Dehydro coenzyme F420-0 (R12648, EC 2.7.8.28). Catalysed by LPPG:FO 2-phospho-L-lactate transferase: cofD.
  2-Oxoglutarate <=> Succinyl-CoA. 2-Oxoglutarate + CoA + NAD+ <=> Succinyl-CoA + CO2 + NADH + H+ (R08549, EC 1.2.1.105). Catalysed by dihydrolipoyl dehydrogenase: lpdA.
  D-Glutamate <=> D-Glutamine. D-Glutamine + H2O <=> D-Glutamate + Ammonia (R01579, EC 3.5.1.2). Catalysed by phosphoribosylformylglycinamidine synthase subunit PurQ / glutaminase: purQ.
  trans,trans-Farnesyl diphosphate <=> (1E,4S,5E,7R)-Germacra-1(10),5-dien-11-ol. trans,trans-Farnesyl diphosphate + H2O <=> (1E,4S,5E,7R)-Germacra-1(10),5-dien-11-ol + Diphosphate (R07647, EC 4.2.3.22). Catalysed by germacradienol/geosmin synthase: QP939_05750.
  2-Methylpropanoyl-CoA <=> 2-Methylprop-2-enoyl-CoA. 2-Methylpropanoyl-CoA + Acceptor <=> 2-Methylprop-2-enoyl-CoA + Reduced acceptor (R02661, EC 1.3.8.7). Catalysed by acyl-CoA dehydrogenase: QP939_20770, QP939_23095.
  2-Methylprop-2-enoyl-CoA <=> (S)-3-Hydroxyisobutyryl-CoA. 2-Methylprop-2-enoyl-CoA + H2O <=> (S)-3-Hydroxyisobutyryl-CoA (R04224, EC 4.2.1.17). Catalysed by 3-hydroxyacyl-CoA dehydrogenase / enoyl-CoA hydratase / 3-hydroxybutyryl-CoA epimerase: QP939_23170.
  (S)-Methylmalonate semialdehyde <=> Methylmalonate. (S)-Methylmalonate semialdehyde + NAD+ + H2O <=> Methylmalonate + NADH + H+ (R03869, EC 1.2.1.3). Catalysed by aldehyde dehydrogenase (NAD+): QP939_08155.
  (S)-Methylmalonate semialdehyde <=> L-3-Aminoisobutanoate. L-3-Aminoisobutanoate + 2-Oxoglutarate <=> (S)-Methylmalonate semialdehyde + L-Glutamate (R04188, EC 2.6.1.22). Catalysed by 4-aminobutyrate aminotransferase / (S)-3-amino-2-methylpropionate transaminase / 5-aminovalerate transaminase: gabT.
  2-Methylpropanoyl-CoA <=> [Dihydrolipoyllysine-residue (2-methylpropanoyl)transferase] S-(2-methylpropanoyl)dihydrolipoyllysine. 2-Methylpropanoyl-CoA + Enzyme N6-(dihydrolipoyl)lysine <=> CoA + [Dihydrolipoyllysine-residue (2-methylpropanoyl)transferase] S-(2-methylpropanoyl)dihydrolipoyllysine (R02662, EC 2.3.1.168). Catalysed by 2-oxoisovalerate dehydrogenase E2 component (dihydrolipoyl transacylase): QP939_25055.
  2-Phenylacetamide <=> Phenylacetic acid. 2-Phenylacetamide + H2O <=> Phenylacetic acid + Ammonia (R02540, EC 3.5.1.4). Catalysed by amidase: QP939_34945.
  L-Phenylalanine <=> 2-Phenylacetamide. L-Phenylalanine + Oxygen <=> 2-Phenylacetamide + CO2 (R00698, EC 1.11.1.21). Catalysed by catalase-peroxidase: katG (QP939_04985), katG (QP939_31865), katG (QP939_44300).
  L-Phenylalanine <=> Phenethylamine. L-Phenylalanine <=> Phenethylamine + CO2 (R00699, EC 4.1.1.28). Catalysed by aromatic-L-amino-acid/L-tryptophan decarboxylase: QP939_35055.
  3-(4-Hydroxyphenyl)pyruvate <=> (S)-4-Hydroxymandelate. 3-(4-Hydroxyphenyl)pyruvate + Oxygen <=> (S)-4-Hydroxymandelate + CO2 (R06632, EC 1.13.11.46). Catalysed by 4-hydroxymandelate synthase: hppD (QP939_27915).
  Mandelonitrile <=> Prunasin. Prunasin + H2O <=> Mandelonitrile + D-Glucose (R02558, EC 3.2.1.21). Catalysed by beta-glucosidase: QP939_25035; beta-glucosidase: QP939_19100, QP939_38610.
  Prunasin <=> Amygdalin. Prunasin + D-Glucose <=> Amygdalin + H2O (R02985, EC 3.2.1.21). Catalysed by beta-glucosidase: QP939_25035; beta-glucosidase: QP939_19100, QP939_38610.
  Quercetin <=> Isoquercitrin. Isoquercitrin + H2O <=> Quercetin + beta-D-Glucose (R13065, EC 3.2.1.21). Catalysed by beta-glucosidase: QP939_25035; beta-glucosidase: QP939_19100, QP939_38610.
  4-Coumaryl alcohol <=> p-Hydroxyphenyl lignin (R04007, EC 1.11.1.21). Catalysed by catalase-peroxidase: katG.
  Coniferyl alcohol <=> Guaiacyl lignin (R02596, EC 1.11.1.21). Catalysed by catalase-peroxidase: katG.
  Sinapyl alcohol <=> Syringyl lignin (R03919, EC 1.11.1.21). Catalysed by catalase-peroxidase: katG.
  Itaconate <=> Itaconyl-CoA. ATP + Itaconate + CoA <=> ADP + Orthophosphate + Itaconyl-CoA (R02404, EC 6.2.1.5). Catalysed by succinyl-CoA synthetase alpha subunit: sucD; succinyl-CoA synthetase beta subunit: sucC.
  2-Deoxy-5-keto-D-gluconic acid 6-phosphate <=> 2-Deoxy-5-keto-D-gluconic acid. 2-Deoxy-5-keto-D-gluconic acid + ATP <=> 2-Deoxy-5-keto-D-gluconic acid 6-phosphate + ADP (R05661, EC 2.7.1.92). Catalysed by 5-dehydro-2-deoxygluconokinase: iolC (QP939_01410).
  D-Ribulose 5-phosphate <=> D-Ribulose. ATP + D-Ribulose <=> ADP + D-Ribulose 5-phosphate (R01526, EC 2.7.1.16). Catalysed by L-ribulokinase: araB (QP939_41750).
  GDP <=> GTP. GTP + Pyruvate <=> GDP + Phosphoenolpyruvate (R00430, EC 2.7.1.40). Catalysed by pyruvate kinase: pyk.
  Guanine <=> GMP. GMP + Diphosphate <=> Guanine + 5-Phospho-alpha-D-ribose 1-diphosphate (R01229, EC 2.4.2.8). Catalysed by hypoxanthine phosphoribosyltransferase: hpt (QP939_17020).
  Xanthine <=> Xanthosine 5'-phosphate. Xanthosine 5'-phosphate + Diphosphate <=> Xanthine + 5-Phospho-alpha-D-ribose 1-diphosphate (R02142, EC 2.4.2.8). Catalysed by hypoxanthine phosphoribosyltransferase: hpt.
  dGTP <=> dGMP. dGTP + H2O <=> dGMP + Diphosphate (R01855, EC 3.6.1.-). Catalysed by XTP/dITP diphosphohydrolase: rdgB (QP939_24120).
  Tetrahydrofolate <=> 10-Formyltetrahydrofolate. 10-Formyltetrahydrofolate + H2O <=> Formate + Tetrahydrofolate (R00944, EC 3.5.1.10). Catalysed by formyltetrahydrofolate deformylase: purU (QP939_10200), purU (QP939_25135), purU (QP939_46875).
  Tetrahydrofolate <=> 5,10-Methenyltetrahydrofolate. 5'-Phosphoribosylglycinamide + 5,10-Methenyltetrahydrofolate + H2O <=> 5'-Phosphoribosyl-N-formylglycinamide + Tetrahydrofolate (R04326, EC 2.1.2.2). Catalysed by phosphoribosylglycinamide formyltransferase 1: purN.
  Thiosulfate <=> Sulfite. Thiosulfate + Cyanide ion <=> Sulfite + Thiocyanate (R01931, EC 2.8.1.1). Catalysed by thiosulfate/3-mercaptopyruvate sulfurtransferase: QP939_15640.
  Adenosine <=> Adenine. Adenosine + Orthophosphate <=> Adenine + alpha-D-Ribose 1-phosphate (R01561, EC 2.4.2.1). Catalysed by purine-nucleoside/S-methyl-5'-thioadenosine phosphorylase / adenosine deaminase: pgeF.
  dATP <=> dADP. dATP + Pyruvate <=> dADP + Phosphoenolpyruvate (R01138, EC 2.7.1.40). Catalysed by pyruvate kinase: pyk.
  Deoxyadenosine <=> Deoxyinosine. Deoxyadenosine + H2O <=> Deoxyinosine + Ammonia (R02556, EC 3.5.4.4). Catalysed by adenosine deaminase: add.
  Cob(I)yrinate a,c diamide <=> Adenosyl cobyrinate a,c diamide. Cob(I)yrinate a,c diamide + ATP <=> Adenosyl cobyrinate a,c diamide + Triphosphate (R05220, EC 2.5.1.17). Catalysed by cob(I)alamin adenosyltransferase: cobO.
  IMP <=> Hypoxanthine. IMP + Diphosphate <=> Hypoxanthine + 5-Phospho-alpha-D-ribose 1-diphosphate (R01132, EC 2.4.2.8). Catalysed by hypoxanthine phosphoribosyltransferase: hpt.
  Dimethylallyl diphosphate <=> tRNA containing 6-isopentenyladenosine. Dimethylallyl diphosphate + tRNA adenine <=> Diphosphate + tRNA containing 6-isopentenyladenosine (R01122, EC 2.5.1.75). Catalysed by tRNA dimethylallyltransferase: miaA (QP939_50550).
  3-Methyl-2-oxobutanoic acid <=> [Dihydrolipoyllysine-residue (2-methylpropanoyl)transferase] S-(2-methylpropanoyl)dihydrolipoyllysine. 3-Methyl-2-oxobutanoic acid + Enzyme N6-(lipoyl)lysine <=> [Dihydrolipoyllysine-residue (2-methylpropanoyl)transferase] S-(2-methylpropanoyl)dihydrolipoyllysine + CO2 (R01701, EC 1.2.4.4). Catalysed by 2-oxoisovalerate dehydrogenase E1 component subunit alpha: pdhA; 2-oxoisovalerate dehydrogenase E1 component subunit beta: QP939_25050.
  2-Oxobutanoate <=> 2-(alpha-Hydroxypropyl)thiamine diphosphate. 2-Oxobutanoate + Thiamin diphosphate <=> 2-(alpha-Hydroxypropyl)thiamine diphosphate + CO2 (R10996, EC 1.2.4.4). Catalysed by 2-oxoisovalerate dehydrogenase E1 component subunit alpha: pdhA; 2-oxoisovalerate dehydrogenase E1 component subunit beta: QP939_25050.
  2-(alpha-Hydroxypropyl)thiamine diphosphate <=> Enzyme N6-(S-propyldihydrolipoyl)lysine. 2-(alpha-Hydroxypropyl)thiamine diphosphate + Enzyme N6-(lipoyl)lysine <=> Enzyme N6-(S-propyldihydrolipoyl)lysine + Thiamin diphosphate (R10997, EC 1.2.4.4). Catalysed by 2-oxoisovalerate dehydrogenase E1 component subunit alpha: pdhA; 2-oxoisovalerate dehydrogenase E1 component subunit beta: QP939_25050.
  (S)-3-Methyl-2-oxopentanoic acid <=> [Dihydrolipoyllysine-residue (2-methylpropanoyl)transferase] S-(2-methylbutanoyl)dihydrolipoyllysine. (S)-3-Methyl-2-oxopentanoic acid + Enzyme N6-(lipoyl)lysine <=> [Dihydrolipoyllysine-residue (2-methylpropanoyl)transferase] S-(2-methylbutanoyl)dihydrolipoyllysine + CO2 (R04225, EC 1.2.4.4). Catalysed by 2-oxoisovalerate dehydrogenase E1 component subunit alpha: pdhA; 2-oxoisovalerate dehydrogenase E1 component subunit beta: QP939_25050.
  (S)-2-Methylbutanoyl-CoA <=> [Dihydrolipoyllysine-residue (2-methylpropanoyl)transferase] S-(2-methylbutanoyl)dihydrolipoyllysine. (S)-2-Methylbutanoyl-CoA + Enzyme N6-(dihydrolipoyl)lysine <=> CoA + [Dihydrolipoyllysine-residue (2-methylpropanoyl)transferase] S-(2-methylbutanoyl)dihydrolipoyllysine (R03174, EC 2.3.1.168). Catalysed by 2-oxoisovalerate dehydrogenase E2 component (dihydrolipoyl transacylase): QP939_25055.
  alpha-D-Glucose <=> D-Fructose (R00878, EC 5.3.1.5). Catalysed by xylose isomerase: xylA (QP939_29300).
  D-Fructose 1-phosphate <=> Glycerone phosphate. D-Fructose 1-phosphate <=> Glycerone phosphate + D-Glyceraldehyde (R02568, EC 4.1.2.13). Catalysed by fructose-bisphosphate aldolase, class II: fbaA; fructose-bisphosphate aldolase, class I: QP939_33980.
  D-Fructose 1-phosphate <=> D-Fructose 1,6-bisphosphate. ATP + D-Fructose 1-phosphate <=> ADP + D-Fructose 1,6-bisphosphate (R13203, EC 2.7.1.56). Catalysed by 1-phosphofructokinase: pfkB (QP939_41235).
  D-Fructose <=> D-Fructose 1-phosphate. Protein N(pi)-phospho-L-histidine + D-Fructose <=> Protein histidine + D-Fructose 1-phosphate (R03232, EC 2.7.1.202). Catalysed by fructose PTS system EIIA component: QP939_41240.
  alpha-D-Glucose 6-phosphate <=> alpha-D-Glucose. Protein N(pi)-phospho-L-histidine + D-Glucose <=> Protein histidine + alpha-D-Glucose 6-phosphate (R02738, EC 2.7.1.199). Catalysed by sugar PTS system EIIA component: QP939_48720.
  CDP <=> CMP. ATP + CMP <=> ADP + CDP (R00512, EC 2.7.4.25). Catalysed by CMP/dCMP kinase: cmk (QP939_32790).
  dCTP <=> dUTP. dCTP + H2O <=> dUTP + Ammonia (R02325, EC 3.5.4.13). Catalysed by dCTP deaminase: dcd (QP939_29410).
  dUDP <=> dUMP. ATP + dUMP <=> ADP + dUDP (R02098, EC 2.7.4.9). Catalysed by dTMP kinase: QP939_04010, QP939_16845, QP939_22590.
  L-Lysine <=> (3S)-3,6-Diaminohexanoate (R00461, EC 5.4.3.2). Catalysed by lysine 2,3-aminomutase: QP939_39845.
  L-Serine <=> L-Cysteine. L-Serine + Hydrogen sulfide <=> L-Cysteine + H2O (R00891, EC 4.2.1.22). Catalysed by cystathionine beta-synthase: QP939_22015.
  L-Serine <=> 5,10-Methylenetetrahydromethanopterin. L-Serine + 5,6,7,8-Tetrahydromethanopterin <=> 5,10-Methylenetetrahydromethanopterin + Glycine + H2O (R09099, EC 2.1.2.1). Catalysed by glycine hydroxymethyltransferase: glyA.
  Chitin <=> N-Acetyl-D-glucosamine. Chitin + H2O <=> N-Acetyl-D-glucosamine + Chitin (R01206, EC 3.2.1.14). Catalysed by chitinase: QP939_38695, QP939_50115.
  Chitin <=> Chitobiose. Chitin + H2O <=> Chitobiose + Chitin (R02334, EC 3.2.1.14). Catalysed by chitinase: QP939_38695, QP939_50115.
  Chitobiose <=> N-Acetyl-D-glucosamine. Chitobiose + H2O <=> 2 N-Acetyl-D-glucosamine (R00022, EC 3.2.1.52). Catalysed by hexosaminidase: QP939_44780.
  Uroporphyrinogen I <=> Coproporphyrinogen I. Uroporphyrinogen I <=> Coproporphyrinogen I + 4 CO2 (R04972, EC 4.1.1.37). Catalysed by uroporphyrinogen decarboxylase: hemE.
  Hydroxyproline <=> L-1-Pyrroline-3-hydroxy-5-carboxylate. Hydroxyproline + NAD+ <=> L-1-Pyrroline-3-hydroxy-5-carboxylate + NADH + H+ (R03291, EC 1.5.1.2). Catalysed by pyrroline-5-carboxylate reductase: proC.
  Hydroxyproline <=> L-1-Pyrroline-3-hydroxy-5-carboxylate. Hydroxyproline + NADP+ <=> L-1-Pyrroline-3-hydroxy-5-carboxylate + NADPH + H+ (R03293, EC 1.5.1.2). Catalysed by pyrroline-5-carboxylate reductase: proC.
  UMP <=> Uracil. UMP + Diphosphate <=> Uracil + 5-Phospho-alpha-D-ribose 1-diphosphate (R00966, EC 2.4.2.9). Catalysed by uracil phosphoribosyltransferase: upp (QP939_08135); pyrimidine operon attenuation protein / uracil phosphoribosyltransferase: pyrR (QP939_48635).
  Thiamin diphosphate <=> Thiamin monophosphate. Thiamin diphosphate + H2O <=> Thiamin monophosphate + Orthophosphate (R00615, EC 3.6.1.-). Catalysed by ribosome biogenesis GTPase / thiamine phosphate phosphatase: rsgA.
  1-Phosphatidyl-D-myo-inositol <=> Inositol 1-phosphate. 1-Phosphatidyl-D-myo-inositol + H2O <=> Inositol 1-phosphate + 1,2-Diacyl-sn-glycerol (R03332, EC 3.1.4.3). Catalysed by phospholipase C: QP939_45050.
  myo-Inositol <=> 2,4,6/3,5-Pentahydroxycyclohexanone. myo-Inositol + NAD+ <=> 2,4,6/3,5-Pentahydroxycyclohexanone + NADH + H+ (R01183, EC 1.1.1.18). Catalysed by myo-inositol 2-dehydrogenase / D-chiro-inositol 1-dehydrogenase: QP939_01380.
  Menaquinone <=> Menaquinol. Menaquinone + H+ + NADH <=> Menaquinol + NAD+ (R02964, EC 1.6.5.2). Catalysed by NAD(P)H dehydrogenase (quinone): wrbA (QP939_31105).
  4-Hydroxybenzoate <=> 4-Hydroxybenzaldehyde. 4-Hydroxybenzaldehyde + NAD+ + H2O <=> 4-Hydroxybenzoate + NADH + H+ (R01293, EC 1.2.1.28). Catalysed by benzaldehyde dehydrogenase (NAD): QP939_33730.
  Links Ubiquinol and Ubiquinone. 2 Ubiquinol + Oxygen + 4 H+ <=> 2 Ubiquinone + 2 H2O + 4 H+ (R11325, EC 7.1.1.7). Catalysed by cytochrome bd ubiquinol oxidase subunit II: cydB (QP939_12780), cydB (QP939_34255), cydB (QP939_36015).
  UDP-N-acetylmuramoyl-L-alanyl-gamma-D-glutamyl-meso-2,6-diaminopimelate <=> UDP-N-acetylmuramoyl-L-alanyl-D-glutamyl-6-carboxy-L-lysyl-D-alanyl-D-alanine. ATP + UDP-N-acetylmuramoyl-L-alanyl-gamma-D-glutamyl-meso-2,6-diaminopimelate + D-Alanyl-D-alanine <=> ADP + Orthophosphate + UDP-N-acetylmuramoyl-L-alanyl-D-glutamyl-6-carboxy-L-lysyl-D-alanyl-D-alanine (R04617, EC 6.3.2.10). Catalysed by UDP-N-acetylmuramoyl-tripeptide--D-alanyl-D-alanine ligase: murF (QP939_31280).
  UDP-N-acetylmuramoyl-L-alanyl-D-glutamyl-6-carboxy-L-lysyl-D-alanyl-D-alanine <=> Undecaprenyl-diphospho-N-acetylmuramoyl-L-alanyl-D-glutamyl-meso-2,6-diaminopimeloyl-D-alanyl-D-alanine. UDP-N-acetylmuramoyl-L-alanyl-D-glutamyl-6-carboxy-L-lysyl-D-alanyl-D-alanine + di-trans,poly-cis-Undecaprenyl phosphate <=> UMP + Undecaprenyl-diphospho-N-acetylmuramoyl-L-alanyl-D-glutamyl-meso-2,6-diaminopimeloyl-D-alanyl-D-alanine (R05630, EC 2.7.8.13). Catalysed by phospho-N-acetylmuramoyl-pentapeptide-transferase: mraY (QP939_31285).
  Undecaprenyl-diphospho-N-acetylmuramoyl-L-alanyl-D-glutamyl-meso-2,6-diaminopimeloyl-D-alanyl-D-alanine <=> Undecaprenyl-diphospho-N-acetylmuramoyl-(N-acetylglucosamine)-L-alanyl-D-glutamyl-meso-2,6-diaminopimeloyl-D-alanyl-D-alanine. Undecaprenyl-diphospho-N-acetylmuramoyl-L-alanyl-D-glutamyl-meso-2,6-diaminopimeloyl-D-alanyl-D-alanine + UDP-N-acetyl-alpha-D-glucosamine <=> Undecaprenyl-diphospho-N-acetylmuramoyl-(N-acetylglucosamine)-L-alanyl-D-glutamyl-meso-2,6-diaminopimeloyl-D-alanyl-D-alanine + UDP (R05032, EC 2.4.1.227). Catalysed by UDP-N-acetylglucosamine--N-acetylmuramyl-(pentapeptide) pyrophosphoryl-undecaprenol N-acetylglucosamine transferase: murG (QP939_31300).
  Sucrose <=> D-Glucose + D-Fructose. Sucrose + H2O <=> D-Fructose + D-Glucose (R00801, EC 3.2.1.20). Catalysed by alpha-glucosidase: QP939_43355.
  Cellulose <=> Cellobiose. Cellulose + H2O <=> Cellulose + Cellobiose (R02886, EC 3.2.1.91). Catalysed by cellulose 1,4-beta-cellobiosidase: QP939_37940.
  Cellobiose <=> D-Glucose. Cellobiose + H2O <=> 2 D-Glucose (R00306, EC 3.2.1.21). Catalysed by beta-glucosidase: QP939_25035; beta-glucosidase: QP939_19100, QP939_38610.
  Cellulose <=> Cellodextrin. Cellulose + H2O <=> Cellulose + Cellodextrin (R11307, EC 3.2.1.4). Catalysed by endoglucanase: QP939_45555.
  Cellodextrin <=> Cellobiose. Cellodextrin + (n-2) H2O <=> (n-2) D-Glucose + Cellobiose (R02887, EC 3.2.1.21). Catalysed by beta-glucosidase: QP939_25035; beta-glucosidase: QP939_19100, QP939_38610.
  Cellodextrin <=> Cellobiose (R11308, EC 3.2.1.4, 3.2.1.91). Catalysed by endoglucanase: QP939_45555; cellulose 1,4-beta-cellobiosidase: QP939_37940.
  beta-D-Glucoside <=> D-Glucose. beta-D-Glucoside + H2O <=> D-Glucose + ROH (R03527, EC 3.2.1.21). Catalysed by beta-glucosidase: QP939_25035; beta-glucosidase: QP939_19100, QP939_38610.
  D-Glucuronolactone <=> D-Glucarate. D-Glucuronolactone + NAD+ + 2 H2O <=> D-Glucarate + NADH + H+ (R02957, EC 1.2.1.3). Catalysed by aldehyde dehydrogenase (NAD+): QP939_08155.
  Toluate <=> cis-1,2-Dihydroxy-4-methylcyclohexa-3,5-diene-1-carboxylate. Toluate + Oxygen + NADPH + H+ <=> cis-1,2-Dihydroxy-4-methylcyclohexa-3,5-diene-1-carboxylate + NADP+ (R05291, EC 1.14.12.-). Catalysed by benzoate/toluate 1,2-dioxygenase subunit alpha: benA; benzoate/toluate 1,2-dioxygenase subunit beta: benB; benzoate/toluate 1,2-dioxygenase reductase component: benC.
  Indole-3-acetaldehyde <=> Indole-3-acetate. Indole-3-acetaldehyde + NAD+ + H2O <=> Indole-3-acetate + NADH + H+ (R02678, EC 1.2.1.3). Catalysed by aldehyde dehydrogenase (NAD+): QP939_08155.
  (Indol-3-yl)acetamide <=> Indole-3-acetate. (Indol-3-yl)acetamide + H2O <=> Indole-3-acetate + Ammonia (R03096, EC 3.5.1.4). Catalysed by amidase: QP939_34945.
  3-Indoleacetonitrile <=> Indole-3-acetate. 3-Indoleacetonitrile + 2 H2O <=> Indole-3-acetate + Ammonia (R03093, EC 3.5.5.1). Catalysed by nitrilase: QP939_36905.
  Phenylacetyl-CoA <=> Phenylacetic acid. Phenylacetyl-CoA + H2O <=> Phenylacetic acid + CoA (R09840, EC 3.1.2.-). Catalysed by acyl-CoA thioesterase: paaI (QP939_03080).
  L-Formylkynurenine <=> Formylanthranilate. L-Formylkynurenine + H2O <=> Formylanthranilate + L-Alanine (R03936, EC 3.7.1.3). Catalysed by kynureninase: kynU.
  Anthranilate <=> L-Kynurenine. L-Kynurenine + H2O <=> Anthranilate + L-Alanine (R00987, EC 3.7.1.3). Catalysed by kynureninase: kynU.

Name of this pathway: Metabolic pathways - Amycolatopsis nalaikhensis
KEGG pathway anw01100
